Nucleotide Metabolism in Burkholderiales bacterium
Subsystem of Burkholderiales bacterium 1_1_47 (cgj-tang/MAMBO_MCMC_run), a genome-scale metabolic model of Burkholderiales bacterium. It holds 3 reactions and 4 genes.
The model file names no subsystems; reactions are grouped by the subsystem or pathway that their identifiers have in BiGG, VMH, KEGG or MetaCyc, so a group may be only a fragment of its pathway.

1. adenylate kinase (Inorganic triphosphate) (ADK2), EC 2.7.4.3
   AMP + triphosphate(5-) ⇌ ADP + Diphosphate  (cytosol)
   Genes: 0000000.0.peg.1633

2. Phosphoribosylaminoimidazole carboxylase (AIRC4), EC 4.1.1.21
   5-amino-1-(5-phospho-D-ribosyl)imidazole + ATP + Bicarbonate → 5-amino-1-(5-phospho-D-ribosyl)imidazole-4-carboxylate + ADP + H+ + phosphate  (cytosol)
   Genes: 469610.4.peg.1270 and 469610.4.peg.1271

3. CTP synthase (NH3) (CTPS1), EC 6.3.4.2
   ATP + Ammonium + UTP → ADP + CTP + 2 H+ + phosphate  (cytosol)
   Genes: 0000000.0.peg.1727

Genes: 0000000.0.peg.1633, 469610.4.peg.1270, 469610.4.peg.1271, 0000000.0.peg.1727